Fatty acid biosynthesis - Afipia carboxidovorans OM5 (Mississippi)
KEGG pathway oca00061
Organism: Afipia carboxidovorans OM5 (Mississippi) (Prokaryotes > Bacteria > Alphaproteobacteria > Afipia)
Derived from the reference map by orthology, which does not show that the pathway is active here.
Class: Metabolism > Lipid metabolism

## Fatty acid biosynthesis, elongation (module M00083, complete in this genome)
1) Acetyl-[acyl-carrier protein] + Malonyl-[acyl-carrier protein] => Acetoacetyl-[acp]. Acetyl-[acyl-carrier protein] + Malonyl-[acyl-carrier protein] <=> Acetoacetyl-[acp] + CO2 + Acyl-carrier protein (R04355, EC 2.3.1.179, 2.3.1.41). Catalysed by 3-oxoacyl-[acyl-carrier-protein] synthase I: OCAR_4498; 3-oxoacyl-[acyl-carrier-protein] synthase II: fabF (OCAR_6484), OCAR_6500, OCAR_6501, fabF (OCAR_6366).
2) Acetoacetyl-[acp] <=> (3R)-3-Hydroxybutanoyl-[acyl-carrier protein]. (3R)-3-Hydroxybutanoyl-[acyl-carrier protein] + NADP+ <=> Acetoacetyl-[acp] + NADPH + H+ (R04533, EC 1.1.1.100). Catalysed by 3-oxoacyl-[acyl-carrier protein] reductase: fabG (OCAR_6369), OCAR_7097.
3) (3R)-3-Hydroxybutanoyl-[acyl-carrier protein] <=> But-2-enoyl-[acyl-carrier protein]. (3R)-3-Hydroxybutanoyl-[acyl-carrier protein] <=> But-2-enoyl-[acyl-carrier protein] + H2O (R04428, EC 4.2.1.59). Catalysed by 3-hydroxyacyl-[acyl-carrier protein] dehydratase / trans-2-decenoyl-[acyl-carrier protein] isomerase: fabA (OCAR_4497); 3-hydroxyacyl-[acyl-carrier-protein] dehydratase: fabZ (OCAR_5966), OCAR_6499.
4) But-2-enoyl-[acyl-carrier protein] <=> Butyryl-[acp]. Butyryl-[acp] + NAD+ <=> But-2-enoyl-[acyl-carrier protein] + NADH + H+ (R04429, EC 1.3.1.9). Catalysed by enoyl-[acyl-carrier protein] reductase I: OCAR_4499, OCAR_6903, OCAR_4866. Alternatively: Butyryl-[acp] + NADP+ <=> But-2-enoyl-[acyl-carrier protein] + NADPH + H+ (R04430, EC 1.3.1.10). Catalysed by enoyl-[acyl-carrier protein] reductase I: OCAR_4499, OCAR_6903, OCAR_4866.
5) Butyryl-[acp] + Malonyl-[acyl-carrier protein] => 3-Oxohexanoyl-[acp]. Butyryl-[acp] + Malonyl-[acyl-carrier protein] <=> 3-Oxohexanoyl-[acp] + CO2 + Acyl-carrier protein (R04952, EC 2.3.1.179, 2.3.1.41). Catalysed by 3-oxoacyl-[acyl-carrier-protein] synthase I: OCAR_4498; 3-oxoacyl-[acyl-carrier-protein] synthase II: fabF, OCAR_6500, OCAR_6501.
6) 3-Oxohexanoyl-[acp] <=> (3R)-3-Hydroxyhexanoyl-[acyl-carrier protein]. (3R)-3-Hydroxyhexanoyl-[acyl-carrier protein] + NADP+ <=> 3-Oxohexanoyl-[acp] + NADPH + H+ (R04953, EC 1.1.1.100). Catalysed by 3-oxoacyl-[acyl-carrier protein] reductase: fabG, OCAR_7097.
7) (3R)-3-Hydroxyhexanoyl-[acyl-carrier protein] <=> trans-Hex-2-enoyl-[acp]. (3R)-3-Hydroxyhexanoyl-[acyl-carrier protein] <=> trans-Hex-2-enoyl-[acp] + H2O (R04954, EC 4.2.1.59). Catalysed by 3-hydroxyacyl-[acyl-carrier protein] dehydratase / trans-2-decenoyl-[acyl-carrier protein] isomerase: fabA; 3-hydroxyacyl-[acyl-carrier-protein] dehydratase: fabZ, OCAR_6499.
8) trans-Hex-2-enoyl-[acp] <=> Hexanoyl-[acp]. Hexanoyl-[acp] + NAD+ <=> trans-Hex-2-enoyl-[acp] + NADH + H+ (R04955, EC 1.3.1.9). Catalysed by enoyl-[acyl-carrier protein] reductase I: OCAR_4499, OCAR_6903, OCAR_4866. Alternatively: Hexanoyl-[acp] + NADP+ <=> trans-Hex-2-enoyl-[acp] + NADPH + H+ (R04956, EC 1.3.1.10). Catalysed by enoyl-[acyl-carrier protein] reductase I: OCAR_4499, OCAR_6903, OCAR_4866.
9) Hexanoyl-[acp] + Malonyl-[acyl-carrier protein] => 3-Oxooctanoyl-[acp]. Hexanoyl-[acp] + Malonyl-[acyl-carrier protein] <=> 3-Oxooctanoyl-[acp] + CO2 + Acyl-carrier protein (R04957, EC 2.3.1.179, 2.3.1.41). Catalysed by 3-oxoacyl-[acyl-carrier-protein] synthase I: OCAR_4498; 3-oxoacyl-[acyl-carrier-protein] synthase II: fabF, OCAR_6500, OCAR_6501.
10) 3-Oxooctanoyl-[acp] <=> (3R)-3-Hydroxyoctanoyl-[acyl-carrier protein]. (3R)-3-Hydroxyoctanoyl-[acyl-carrier protein] + NADP+ <=> 3-Oxooctanoyl-[acp] + NADPH + H+ (R04536, EC 1.1.1.100). Catalysed by 3-oxoacyl-[acyl-carrier protein] reductase: fabG, OCAR_7097.
11) (3R)-3-Hydroxyoctanoyl-[acyl-carrier protein] <=> trans-Oct-2-enoyl-[acp]. (3R)-3-Hydroxyoctanoyl-[acyl-carrier protein] <=> trans-Oct-2-enoyl-[acp] + H2O (R04537, EC 4.2.1.59). Catalysed by 3-hydroxyacyl-[acyl-carrier protein] dehydratase / trans-2-decenoyl-[acyl-carrier protein] isomerase: fabA; 3-hydroxyacyl-[acyl-carrier-protein] dehydratase: fabZ, OCAR_6499.
12) trans-Oct-2-enoyl-[acp] <=> Octanoyl-[acp]. Octanoyl-[acp] + NAD+ <=> trans-Oct-2-enoyl-[acp] + NADH + H+ (R04958, EC 1.3.1.9). Catalysed by enoyl-[acyl-carrier protein] reductase I: OCAR_4499, OCAR_6903, OCAR_4866. Alternatively: Octanoyl-[acp] + NADP+ <=> trans-Oct-2-enoyl-[acp] + NADPH + H+ (R04959, EC 1.3.1.10). Catalysed by enoyl-[acyl-carrier protein] reductase I: OCAR_4499, OCAR_6903, OCAR_4866.
13) Octanoyl-[acp] + Malonyl-[acyl-carrier protein] => 3-Oxodecanoyl-[acp]. Octanoyl-[acp] + Malonyl-[acyl-carrier protein] <=> 3-Oxodecanoyl-[acp] + CO2 + Acyl-carrier protein (R04960, EC 2.3.1.179, 2.3.1.41). Catalysed by 3-oxoacyl-[acyl-carrier-protein] synthase I: OCAR_4498; 3-oxoacyl-[acyl-carrier-protein] synthase II: fabF, OCAR_6500, OCAR_6501.
14) 3-Oxodecanoyl-[acp] <=> (3R)-3-Hydroxydecanoyl-[acyl-carrier protein]. (3R)-3-Hydroxydecanoyl-[acyl-carrier protein] + NADP+ <=> 3-Oxodecanoyl-[acp] + NADPH (R04534, EC 1.1.1.100). Catalysed by 3-oxoacyl-[acyl-carrier protein] reductase: fabG, OCAR_7097.
15) (3R)-3-Hydroxydecanoyl-[acyl-carrier protein] <=> trans-Dec-2-enoyl-[acp]. (3R)-3-Hydroxydecanoyl-[acyl-carrier protein] <=> trans-Dec-2-enoyl-[acp] + H2O (R04535, EC 4.2.1.59). Catalysed by 3-hydroxyacyl-[acyl-carrier protein] dehydratase / trans-2-decenoyl-[acyl-carrier protein] isomerase: fabA; 3-hydroxyacyl-[acyl-carrier-protein] dehydratase: fabZ, OCAR_6499.
16) trans-Dec-2-enoyl-[acp] <=> Decanoyl-[acp]. Decanoyl-[acp] + NAD+ <=> trans-Dec-2-enoyl-[acp] + NADH + H+ (R04961, EC 1.3.1.9). Catalysed by enoyl-[acyl-carrier protein] reductase I: OCAR_4499, OCAR_6903, OCAR_4866. Alternatively: Decanoyl-[acp] + NADP+ <=> trans-Dec-2-enoyl-[acp] + NADPH + H+ (R04962, EC 1.3.1.10). Catalysed by enoyl-[acyl-carrier protein] reductase I: OCAR_4499, OCAR_6903, OCAR_4866.
17) Decanoyl-[acp] + Malonyl-[acyl-carrier protein] => 3-Oxododecanoyl-[acp]. Decanoyl-[acp] + Malonyl-[acyl-carrier protein] <=> 3-Oxododecanoyl-[acp] + CO2 + Acyl-carrier protein (R04963, EC 2.3.1.179, 2.3.1.41). Catalysed by 3-oxoacyl-[acyl-carrier-protein] synthase I: OCAR_4498; 3-oxoacyl-[acyl-carrier-protein] synthase II: fabF, OCAR_6500, OCAR_6501.
18) 3-Oxododecanoyl-[acp] <=> (3R)-3-Hydroxydodecanoyl-[acyl-carrier protein]. (3R)-3-Hydroxydodecanoyl-[acyl-carrier protein] + NADP+ <=> 3-Oxododecanoyl-[acp] + NADPH + H+ (R04964, EC 1.1.1.100). Catalysed by 3-oxoacyl-[acyl-carrier protein] reductase: fabG, OCAR_7097.
19) (3R)-3-Hydroxydodecanoyl-[acyl-carrier protein] <=> trans-Dodec-2-enoyl-[acp]. (3R)-3-Hydroxydodecanoyl-[acyl-carrier protein] <=> trans-Dodec-2-enoyl-[acp] + H2O (R04965, EC 4.2.1.59). Catalysed by 3-hydroxyacyl-[acyl-carrier protein] dehydratase / trans-2-decenoyl-[acyl-carrier protein] isomerase: fabA; 3-hydroxyacyl-[acyl-carrier-protein] dehydratase: fabZ, OCAR_6499.
20) trans-Dodec-2-enoyl-[acp] <=> Dodecanoyl-[acyl-carrier protein]. Dodecanoyl-[acyl-carrier protein] + NAD+ <=> trans-Dodec-2-enoyl-[acp] + NADH + H+ (R04724, EC 1.3.1.9). Catalysed by enoyl-[acyl-carrier protein] reductase I: OCAR_4499, OCAR_6903, OCAR_4866. Alternatively: Dodecanoyl-[acyl-carrier protein] + NADP+ <=> trans-Dodec-2-enoyl-[acp] + NADPH + H+ (R04725, EC 1.3.1.10). Catalysed by enoyl-[acyl-carrier protein] reductase I: OCAR_4499, OCAR_6903, OCAR_4866.
21) Dodecanoyl-[acyl-carrier protein] + Malonyl-[acyl-carrier protein] => 3-Oxotetradecanoyl-[acp]. Dodecanoyl-[acyl-carrier protein] + Malonyl-[acyl-carrier protein] <=> 3-Oxotetradecanoyl-[acp] + CO2 + Acyl-carrier protein (R04726, EC 2.3.1.179, 2.3.1.41). Catalysed by 3-oxoacyl-[acyl-carrier-protein] synthase I: OCAR_4498; 3-oxoacyl-[acyl-carrier-protein] synthase II: fabF, OCAR_6500, OCAR_6501.
22) 3-Oxotetradecanoyl-[acp] <=> (3R)-3-Hydroxytetradecanoyl-[acyl-carrier protein]. (3R)-3-Hydroxytetradecanoyl-[acyl-carrier protein] + NADP+ <=> 3-Oxotetradecanoyl-[acp] + NADPH + H+ (R04566, EC 1.1.1.100). Catalysed by 3-oxoacyl-[acyl-carrier protein] reductase: fabG, OCAR_7097.
23) (3R)-3-Hydroxytetradecanoyl-[acyl-carrier protein] <=> trans-Tetradec-2-enoyl-[acp]. (3R)-3-Hydroxytetradecanoyl-[acyl-carrier protein] <=> trans-Tetradec-2-enoyl-[acp] + H2O (R04568, EC 4.2.1.59). Catalysed by 3-hydroxyacyl-[acyl-carrier protein] dehydratase / trans-2-decenoyl-[acyl-carrier protein] isomerase: fabA; 3-hydroxyacyl-[acyl-carrier-protein] dehydratase: fabZ, OCAR_6499.
24) trans-Tetradec-2-enoyl-[acp] <=> Tetradecanoyl-[acp]. Tetradecanoyl-[acp] + NAD+ <=> trans-Tetradec-2-enoyl-[acp] + NADH + H+ (R04966, EC 1.3.1.9). Catalysed by enoyl-[acyl-carrier protein] reductase I: OCAR_4499, OCAR_6903, OCAR_4866. Alternatively: Tetradecanoyl-[acp] + NADP+ <=> trans-Tetradec-2-enoyl-[acp] + NADPH + H+ (R04967, EC 1.3.1.10). Catalysed by enoyl-[acyl-carrier protein] reductase I: OCAR_4499, OCAR_6903, OCAR_4866.
25) Tetradecanoyl-[acp] + Malonyl-[acyl-carrier protein] => 3-Oxohexadecanoyl-[acp]. Tetradecanoyl-[acp] + Malonyl-[acyl-carrier protein] <=> 3-Oxohexadecanoyl-[acp] + CO2 + Acyl-carrier protein (R04968, EC 2.3.1.179, 2.3.1.41). Catalysed by 3-oxoacyl-[acyl-carrier-protein] synthase I: OCAR_4498; 3-oxoacyl-[acyl-carrier-protein] synthase II: fabF, OCAR_6500, OCAR_6501.
26) 3-Oxohexadecanoyl-[acp] <=> (3R)-3-Hydroxypalmitoyl-[acyl-carrier protein]. (3R)-3-Hydroxypalmitoyl-[acyl-carrier protein] + NADP+ <=> 3-Oxohexadecanoyl-[acp] + NADPH + H+ (R04543, EC 1.1.1.100). Catalysed by 3-oxoacyl-[acyl-carrier protein] reductase: fabG, OCAR_7097.
27) (3R)-3-Hydroxypalmitoyl-[acyl-carrier protein] <=> trans-Hexadec-2-enoyl-[acp]. (3R)-3-Hydroxypalmitoyl-[acyl-carrier protein] <=> trans-Hexadec-2-enoyl-[acp] + H2O (R04544, EC 4.2.1.59). Catalysed by 3-hydroxyacyl-[acyl-carrier protein] dehydratase / trans-2-decenoyl-[acyl-carrier protein] isomerase: fabA; 3-hydroxyacyl-[acyl-carrier-protein] dehydratase: fabZ, OCAR_6499.
28) trans-Hexadec-2-enoyl-[acp] <=> Hexadecanoyl-[acp]. Hexadecanoyl-[acp] + NAD+ <=> trans-Hexadec-2-enoyl-[acp] + NADH + H+ (R04969, EC 1.3.1.9). Catalysed by enoyl-[acyl-carrier protein] reductase I: OCAR_4499, OCAR_6903, OCAR_4866. Alternatively: Hexadecanoyl-[acp] + NADP+ <=> trans-Hexadec-2-enoyl-[acp] + NADPH + H+ (R04970, EC 1.3.1.10). Catalysed by enoyl-[acyl-carrier protein] reductase I: OCAR_4499, OCAR_6903, OCAR_4866.

## Fatty acid biosynthesis, initiation (module M00082, complete in this genome)
1) Acetyl-CoA <=> Malonyl-CoA. ATP + Acetyl-CoA + HCO3- <=> ADP + Orthophosphate + Malonyl-CoA (R00742, EC 6.4.1.2). Catalysed by acetyl-CoA carboxylase, biotin carboxylase subunit: accC (OCAR_5979); acetyl-CoA carboxylase carboxyl transferase subunit alpha: accA (OCAR_4079); acetyl-CoA carboxylase carboxyl transferase subunit beta: accD (OCAR_4479); acetyl-CoA carboxylase biotin carboxyl carrier protein: accB (OCAR_5980).
2) Malonyl-CoA => Malonyl-[acyl-carrier protein]. Malonyl-CoA + Acyl-carrier protein <=> CoA + Malonyl-[acyl-carrier protein] (R01626, EC 2.3.1.39). Catalysed by [acyl-carrier-protein] S-malonyltransferase: fabD (OCAR_6370), OCAR_6866.
3) From the substrate of step 1: Acetyl-CoA => Acetyl-[acyl-carrier protein]. Reaction R01624. No gene is listed for this step.
4) Acetyl-[acyl-carrier protein] + Malonyl-[acyl-carrier protein] => Acetoacetyl-[acp]. Reaction R04355 (OCAR_4498, fabF, OCAR_6500, OCAR_6501), as in step 1 of module M00083.
- Alternative to steps 3-4: Acetyl-CoA + Malonyl-[acyl-carrier protein] => Acetoacetyl-[acp]. Acetyl-CoA + Malonyl-[acyl-carrier protein] <=> Acetoacetyl-[acp] + CoA + CO2 (R10707, EC 2.3.1.180). Catalysed by 3-oxoacyl-[acyl-carrier-protein] synthase III: OCAR_5876, OCAR_4745.

## Further reactions
- Hexadecanoic acid => Palmitoyl-CoA. ATP + Hexadecanoic acid + CoA <=> AMP + Palmitoyl-CoA + Diphosphate (R01280, EC 6.2.1.3). Catalysed by long-chain-fatty-acid---CoA ligase: OCAR_7378, OCAR_5306, OCAR_6778.
- Acyl-[acyl-carrier protein] + Malonyl-[acyl-carrier protein] => 3-Oxoacyl-[acyl-carrier protein]. Acyl-[acyl-carrier protein] + Malonyl-[acyl-carrier protein] <=> 3-Oxoacyl-[acyl-carrier protein] + CO2 + Acyl-carrier protein (R02768, EC 2.3.1.179, 2.3.1.41). Catalysed by 3-oxoacyl-[acyl-carrier-protein] synthase I: OCAR_4498; 3-oxoacyl-[acyl-carrier-protein] synthase II: fabF, OCAR_6500, OCAR_6501.
- 3-Oxoacyl-[acyl-carrier protein] <=> (3R)-3-Hydroxyacyl-[acyl-carrier protein]. (3R)-3-Hydroxyacyl-[acyl-carrier protein] + NADP+ <=> 3-Oxoacyl-[acyl-carrier protein] + NADPH + H+ (R02767, EC 1.1.1.100). Catalysed by 3-oxoacyl-[acyl-carrier protein] reductase: fabG, OCAR_7097.
- (3R)-3-Hydroxyacyl-[acyl-carrier protein] <=> trans-2,3-Dehydroacyl-[acyl-carrier protein]. (3R)-3-Hydroxyacyl-[acyl-carrier protein] <=> trans-2,3-Dehydroacyl-[acyl-carrier protein] + H2O (R10208, EC 4.2.1.59). Catalysed by 3-hydroxyacyl-[acyl-carrier protein] dehydratase / trans-2-decenoyl-[acyl-carrier protein] isomerase: fabA; 3-hydroxyacyl-[acyl-carrier-protein] dehydratase: fabZ, OCAR_6499.
- trans-2,3-Dehydroacyl-[acyl-carrier protein] <=> Acyl-[acyl-carrier protein]. Acyl-[acyl-carrier protein] + NAD+ <=> trans-2,3-Dehydroacyl-[acyl-carrier protein] + NADH + H+ (R01403, EC 1.3.1.9). Catalysed by enoyl-[acyl-carrier protein] reductase I: OCAR_4499, OCAR_6903, OCAR_4866.
- trans-2,3-Dehydroacyl-[acyl-carrier protein] <=> Acyl-[acyl-carrier protein]. Acyl-[acyl-carrier protein] + NADP+ <=> trans-2,3-Dehydroacyl-[acyl-carrier protein] + NADPH + H+ (R01404, EC 1.3.1.10). Catalysed by enoyl-[acyl-carrier protein] reductase I: OCAR_4499, OCAR_6903, OCAR_4866.
- Hexadecanoyl-[acp] + Malonyl-[acyl-carrier protein] => 3-Oxostearoyl-[acp]. Hexadecanoyl-[acp] + Malonyl-[acyl-carrier protein] <=> 3-Oxostearoyl-[acp] + Acyl-carrier protein + CO2 (R07762, EC 2.3.1.179, 2.3.1.41). Catalysed by 3-oxoacyl-[acyl-carrier-protein] synthase I: OCAR_4498; 3-oxoacyl-[acyl-carrier-protein] synthase II: fabF, OCAR_6500, OCAR_6501.
- 3-Oxostearoyl-[acp] <=> (3R)-3-Hydroxyoctadecanoyl-[acyl-carrier protein]. 3-Oxostearoyl-[acp] + NADPH + H+ <=> (3R)-3-Hydroxyoctadecanoyl-[acyl-carrier protein] + NADP+ (R07763, EC 1.1.1.100). Catalysed by 3-oxoacyl-[acyl-carrier protein] reductase: fabG, OCAR_7097.
- (3R)-3-Hydroxyoctadecanoyl-[acyl-carrier protein] <=> (2E)-Octadecenoyl-[acp]. (3R)-3-Hydroxyoctadecanoyl-[acyl-carrier protein] <=> (2E)-Octadecenoyl-[acp] + H2O (R07764, EC 2.3.1.-, 4.2.1.-). Catalysed by 3-hydroxyacyl-[acyl-carrier-protein] dehydratase: fabZ, OCAR_6499.
- (2E)-Octadecenoyl-[acp] <=> Octadecanoyl-[acyl-carrier protein]. (2E)-Octadecenoyl-[acp] + NADH + H+ <=> Octadecanoyl-[acyl-carrier protein] + NAD+ (R07765, EC 1.3.1.9). Catalysed by enoyl-[acyl-carrier protein] reductase I: OCAR_4499, OCAR_6903, OCAR_4866.
- trans-Dec-2-enoyl-[acp] <=> cis-Dec-3-enoyl-[acp] (R07639, EC 5.3.3.14). Catalysed by 3-hydroxyacyl-[acyl-carrier protein] dehydratase / trans-2-decenoyl-[acyl-carrier protein] isomerase: fabA.
- Long-chain fatty acid => Long-chain acyl-CoA. ATP + Long-chain fatty acid + CoA <=> AMP + Diphosphate + Long-chain acyl-CoA (R00390, EC 6.2.1.3). Catalysed by long-chain-fatty-acid---CoA ligase: OCAR_7378, OCAR_5306, OCAR_6778.

## Other genes on the map
- acpP (OCAR_6367): acyl carrier protein [K02078]

## Modules complete in this genome
- beta-Oxidation, acyl-CoA synthesis (M00086)
- Fatty acid biosynthesis, initiation (M00082)
- Fatty acid biosynthesis, elongation (M00083)
